# De Novo Triacylglycerol Biosynthesis TG(8:0/14:0/i-22:0) (SMP0110115, PW111158)

Organism: Bos taurus
Category: Metabolite Pathway / Metabolic
Propagated by homology from SMP0037217

## Reactions
1. NADH + Dihydroxyacetone phosphate + Hydrogen Ion => NAD + Glycerol 3-phosphate; enzyme: Glycerol-3-phosphate dehydrogenase [NAD(+)], cytoplasmic (GPD1)
2. Octanoyl-CoA + Glycerol 3-phosphate => Coenzyme A + LPA(8:0/0:0); enzyme: Dihydroxyacetone phosphate acyltransferase (GNPAT)
3. Transport: LPA(8:0/0:0) [Mitochondrial Outer Membrane] => LPA(8:0/0:0) [Endoplasmic Reticulum Membrane]
4. LPA(8:0/0:0) + Tetradecanoyl-CoA => Coenzyme A + PA(8:0/14:0); enzyme: 1-acyl-sn-glycerol-3-phosphate acyltransferase alpha (AGPAT1)
5. Water + PA(8:0/14:0) => DG(8:0/14:0/0:0) + Phosphate; enzyme: Lipin 1 (LPIN1)
6. Isodocosanoyl-CoA + DG(8:0/14:0/0:0) => Coenzyme A + TG(8:0/14:0/i-22:0); enzyme: Diacylglycerol O-acyltransferase 1 (DGAT1)

## Linked pathways
Glycolysis via Dihydroxyacetone phosphate

## Proteins
Glycerol-3-phosphate dehydrogenase [NAD(+)], cytoplasmic (GPD1, Q5EA88); Dihydroxyacetone phosphate acyltransferase (GNPAT, A4IF87); Lipin 1 (LPIN1, E1BPE8); Diacylglycerol O-acyltransferase 1 (DGAT1, Q8MK44); 1-acyl-sn-glycerol-3-phosphate acyltransferase alpha (AGPAT1, Q95JH2)

## Metabolites
Coenzyme A; DG(8:0/14:0/0:0); Dihydroxyacetone phosphate; Glycerol 3-phosphate; Hydrogen Ion; Isodocosanoyl-CoA; LPA(8:0/0:0); NAD; NADH; Octanoyl-CoA; PA(8:0/14:0); Phosphate; TG(8:0/14:0/i-22:0); Tetradecanoyl-CoA; Water

## Summary
A triglyceride (TG, triacylglycerol, TAG, or triacylglyceride) is an ester derived from glycerol and three fatty acids. Triglycerides are the main constituents of body fat in humans and other animals, as well as vegetable fat. They are also present in the blood to enable the bidirectional transference of adipose fat and blood glucose from the liver, and are a major component of human skin oils (Wikipedia). De novo biosynthesis of triglycerides is also known as the phosphatidic acid pathway, and it is mainly associated with the liver and adipose tissue. All membrane-localized enzymes are coloured dark green in the image. First, dihydroxyacetone phosphate (or glycerone phosphate) from glycolysis is used by the cytosolic enzyme glycerol-3-phosphate dehydrogenase [NAD(+)] to synthesize sn-glycerol 3-phosphate. Second, the mitochondrial outer membrane enzyme glycerol-3-phosphate acyltransferase esterifies an acyl-group to the sn-1 position of sn-glycerol 3-phosphate to form 1-acyl-sn-glycerol 3-phosphate (lysophosphatidic acid or LPA). The next three steps are localized to the endoplasmic reticulum membrane. The enzyme 1-acyl-sn-glycerol-3-phosphate acyltransferase converts LPA into phosphatidic acid (1,2-diacyl-sn-glycerol 3-phosphate) by esterifying an acyl-group to the sn-2 position of the glycerol backbone. Next, magnesium-dependent phosphatidate phosphatase catalyzes the conversion of phosphatidic acid into diacylglycerol. Last, the enzyme diacylglycerol O-acyltransferase synthesizes triacylglycerol from diacylglycerol and a fatty acyl-CoA.

## References
PMID 8944226, PMID 16305752, PMID 11860120, PMID 19393038, PMID 11827942, PMID 12077321